Transport in an organism or community that the file does not name (part 2 of 2)
Subsystem of Leaf299 (apachecolab/GEM-Generation-Pipeline), a genome-scale metabolic model of an organism or community that the file does not name. It holds 218 reactions and 172 genes.

- ATP [cytosol] + H_2O [cytosol] + L-Proline [extracellular space] -> ADP [cytosol] + H+ [cytosol] + Phosphate [cytosol] + L-Proline [cytosol]. L-proline transport via ABC system, encoded by WP_055791608.1 or WP_055793280.1 or WP_230674052.1 or (WP_055791608.1 and WP_230674084.1) or (WP_055792956.1 and WP_055792959.1 and WP_055792961.1 and WP_055793228.1).
- ATP [cytosol] + H_2O [cytosol] + Putrescine [extracellular space] -> ADP [cytosol] + H+ [cytosol] + Phosphate [cytosol] + Putrescine [cytosol]. Putrescine transport via ABC system (EC 3.6.3.31), encoded by WP_055785974.1 or WP_055794670.1 or WP_055794671.1 or (WP_055785974.1 and WP_055794671.1) or (WP_055794670.1 and WP_200919693.1) or (WP_055794668.1 and WP_055794670.1 and WP_200919693.1) or (WP_055794668.1 and WP_055794670.1 and WP_055794671.1 and WP_200919693.1).
- ATP [cytosol] + H_2O [cytosol] + Putrescine [periplasm] -> ADP [cytosol] + H+ [cytosol] + Phosphate [cytosol] + Putrescine [cytosol]. Putrescine transport via ABC system (periplasm) (EC 3.6.3.31), encoded by WP_055794670.1 or WP_082480939.1 or (WP_055794668.1 and WP_055794670.1) or (WP_055794668.1 and WP_055794670.1 and WP_200919693.1).
- ATP [cytosol] + H_2O [cytosol] + Raffinose [extracellular space] -> ADP [cytosol] + H+ [cytosol] + Phosphate [cytosol] + Raffinose [cytosol]. Raffinose transport via ABC system (import), encoded by WP_055790008.1.
- ATP [cytosol] + H_2O [cytosol] + D-Ribose [extracellular space] -> ADP [cytosol] + H+ [cytosol] + Phosphate [cytosol] + D-Ribose [cytosol]. D-ribose transport via ABC system (EC 3.6.3.17), encoded by WP_055790061.1 or WP_082480962.1 or (WP_055784966.1 and WP_055789692.1) or (WP_055789508.1 and WP_235577238.1) or (WP_055789685.1 and WP_082480962.1) or (WP_055784966.1 and WP_082480962.1 and WP_107574040.1) or (WP_055786029.1 and WP_055786032.1 and WP_055789284.1) or (WP_055789685.1 and WP_055789689.1 and WP_082480962.1) or (WP_055787700.1 and WP_055789508.1 and WP_055789512.1 and WP_082481647.1).
- ATP [cytosol] + H_2O [cytosol] + D-Ribose [cytosol] -> ADP [cytosol] + H+ [cytosol] + Phosphate [cytosol] + D-Ribose [extracellular space]. D ribose transport out via ABC system, encoded by WP_055789685.1 and WP_055789689.1 and WP_082480962.1.
- D-Ribose [extracellular space] <-> D-Ribose [periplasm]. Ribose transport via diffusion (extracellular to periplasm), no gene assigned.
- ATP [cytosol] + H_2O [cytosol] + Spermidine [extracellular space] -> ADP [cytosol] + H+ [cytosol] + Phosphate [cytosol] + Spermidine [cytosol]. Spermidine transport via ABC system (EC 3.6.3.31), encoded by WP_055794670.1 or WP_055794671.1 or WP_200919693.1 or (WP_055785974.1 and WP_055794671.1) or (WP_055794670.1 and WP_200919693.1) or (WP_055794668.1 and WP_055794670.1 and WP_200919693.1).
- ATP [cytosol] + H_2O [cytosol] + Spermidine [periplasm] -> ADP [cytosol] + H+ [cytosol] + Phosphate [cytosol] + Spermidine [cytosol]. Spermidine transport via ABC system (periplasm) (EC 3.6.3.31), encoded by WP_055794670.1 or WP_082480939.1 or (WP_055794668.1 and WP_055794670.1) or (WP_055794668.1 and WP_055794670.1 and WP_200919693.1).
- ATP [cytosol] + H_2O [cytosol] + Sulfate [extracellular space] -> ADP [cytosol] + H+ [cytosol] + Phosphate [cytosol] + Sulfate [cytosol]. Sulfate transport via ABC system (EC 3.6.3.25), encoded by WP_055785974.1.
- ATP [cytosol] + H_2O [cytosol] + Taurine [extracellular space] -> ADP [cytosol] + H+ [cytosol] + Phosphate [cytosol] + Taurine [cytosol]. Taurine transport via ABC system (EC 3.6.3.36), encoded by WP_055789413.1 or WP_235577276.1 or (WP_082481620.1 and WP_235577276.1).
- ATP [cytosol] + H_2O [cytosol] + Thiamin [extracellular space] -> ADP [cytosol] + H+ [cytosol] + Phosphate [cytosol] + Thiamin [cytosol]. Thiamine transport via ABC system, encoded by (WP_055787790.1 and WP_055792473.1) or (WP_055792473.1 and WP_082481463.1) or (WP_055787786.1 and WP_055787790.1 and WP_055792473.1) or (WP_055787786.1 and WP_055792473.1 and WP_082481463.1).
- ATP [cytosol] + H_2O [cytosol] + Trehalose [extracellular space] -> ADP [cytosol] + H+ [cytosol] + Phosphate [cytosol] + Trehalose [cytosol]. Trehalose  transport via ABC system, encoded by WP_055790034.1 or (WP_055786029.1 and WP_055786032.1).
- ATP [cytosol] + H_2O [cytosol] + Thiosulfate [extracellular space] -> ADP [cytosol] + H+ [cytosol] + Phosphate [cytosol] + Thiosulfate [cytosol]. Thiosulfate transport via ABC system (EC 3.6.3.25), encoded by WP_055785974.1.
- Benzoate [extracellular space] <-> Benzoate [periplasm]. Benzoate transport via diffusion (extracellular to periplasm), no gene assigned.
- Choline [extracellular space] + H+ [extracellular space] -> Choline [cytosol] + H+ [cytosol]. Choline transport via proton symport, encoded by WP_055790890.1.
- Choline [periplasm] + Sodium [periplasm] -> Choline [cytosol] + Sodium [cytosol]. Choline  sodium cotransport, encoded by WP_055790890.1.
- Calcium [extracellular space] + Citrate [extracellular space] + H+ [extracellular space] -> Calcium [cytosol] + Citrate [cytosol] + H+ [cytosol]. Citrate transport in via Ca complex, encoded by WP_082480969.1.
- CO_2 [extracellular space] <-> CO_2 [periplasm]. CO2 transport via diffusion (extracellular to periplasm), spontaneous (no gene).
- CO_2 [periplasm] <-> CO_2 [cytosol]. CO2 transporter via diffusion (periplasm), spontaneous (no gene).
- Cytosine [extracellular space] + H+ [extracellular space] -> Cytosine [cytosol] + H+ [cytosol]. Cytosine transport in via proton symport, encoded by WP_055785875.1 or WP_055787856.1.
- Hydrogen cyanide [extracellular space] <-> Hydrogen cyanide [periplasm]. Cyanide transport via diffusion (extracellular to periplasm), no gene assigned.
- Deoxyadenosine [extracellular space] <-> Deoxyadenosine [periplasm]. Deoxyadenosine transport via diffusion (extracellular to periplasm), no gene assigned.
- Deoxycytidine [extracellular space] <-> Deoxycytidine [periplasm]. Deoxycytidine transport via diffusion (extracellular to periplasm), no gene assigned.
- 2-Dehydro-3-deoxy-D-gluconate [extracellular space] + H+ [extracellular space] -> 2-Dehydro-3-deoxy-D-gluconate [cytosol] + H+ [cytosol]. 2-dehydro-3-deoxy-D-gluconate transport via proton symport, reversible, no gene assigned.
- Deoxyguanosine [extracellular space] <-> Deoxyguanosine [periplasm]. Deoxyguanosine transport via diffusion (extracellular to periplasm), no gene assigned.
- Deoxyinosine [extracellular space] <-> Deoxyinosine [periplasm]. Deoxyinosine transport via diffusion (extracellular to periplasm), no gene assigned.
- DTMP [extracellular space] <-> DTMP [periplasm]. DTMP transport via diffusion (extracellular to periplasm), no gene assigned.
- DUMP [extracellular space] <-> DUMP [periplasm]. DUMP transport via diffusion (extracellular to periplasm), no gene assigned.
- Deoxyuridine [extracellular space] <-> Deoxyuridine [periplasm]. Deoxyuridine transport via diffusion (extracellular to periplasm), no gene assigned.
- Ethanolamine [extracellular space] <-> Ethanolamine [cytosol]. Ethanolamine transport via diffusion  extracellular, no gene assigned.
- Formaldehyde [periplasm] <-> Formaldehyde [cytosol]. Formaldehyde transport via diffusion (periplasm), spontaneous (no gene).
- Iron (II) [extracellular space] <-> Iron (II) [periplasm]. Iron (II) transport via diffusion (extracellular to periplasm), encoded by WP_055788369.1.
- D-Fructose [extracellular space] + Phosphoenolpyruvate [cytosol] -> D-Fructose 1-phosphate [cytosol] + Pyruvate [cytosol]. D-fructose transport via PEP:Pyr PTS, encoded by WP_055787137.1 or WP_055787979.1 or WP_082481017.1 or (WP_055787137.1 and WP_055788953.1) or (WP_055787137.1 and WP_082481017.1) or (WP_055787137.1 and WP_055788953.1 and WP_082481017.1).
- Fumarate [extracellular space] + H+ [extracellular space] -> Fumarate [cytosol] + H+ [cytosol]. Fumarate reversible transport via symport, encoded by WP_055786604.1.
- D-Galactonate [extracellular space] + H+ [extracellular space] -> D-Galactonate [cytosol] + H+ [cytosol]. D-galactonate transport via proton symport, reversible, encoded by WP_055792294.1.
- Galactitol [extracellular space] + Phosphoenolpyruvate [cytosol] -> Galactitol 1-phosphate [cytosol] + Pyruvate [cytosol]. Galactitol transport via PEP:Pyr PTS, encoded by WP_055787137.1.
- D-Galacturonate [extracellular space] + H+ [extracellular space] -> D-Galacturonate [cytosol] + H+ [cytosol]. D-galacturonate transport via proton symport, reversible, encoded by WP_162238018.1.
- D-Glucosamine [extracellular space] + Phosphoenolpyruvate [cytosol] -> D-Glucosamine 6-phosphate [cytosol] + Pyruvate [cytosol]. D-glucosamine transport via PEP:Pyr PTS, encoded by WP_055787137.1 and WP_055788953.1.
- D-Gluconate [extracellular space] + H+ [extracellular space] -> D-Gluconate [cytosol] + H+ [cytosol]. D-gluconate transport via proton symport, reversible, encoded by WP_055790934.1 or WP_055790989.1.
- D-Glucuronate [extracellular space] + H+ [extracellular space] -> D-Glucuronate [cytosol] + H+ [cytosol]. D-glucuronate transport via proton symport, reversible, encoded by WP_055792294.1 or WP_162238018.1.
- D-Glucose [extracellular space] + Phosphoenolpyruvate [cytosol] -> D-Glucose 6-phosphate [cytosol] + Pyruvate [cytosol]. D-glucose transport via PEP:Pyr PTS, encoded by WP_055787137.1 or (WP_055787137.1 and WP_055788953.1).
- L-Glutamine [extracellular space] <-> L-Glutamine [periplasm]. L-glutamine transport via diffusion (extracellular to periplasm), no gene assigned.
- Glycine betaine [extracellular space] + H+ [extracellular space] -> Glycine betaine [cytosol] + H+ [cytosol]. Glycine betaine transport via proton symport, reversible, encoded by WP_055790890.1.
- Glycine betaine [extracellular space] <-> Glycine betaine [periplasm]. Glycine betaine transport via diffusion (extracellular to periplasm), no gene assigned.
- Glycerol 3-phosphate [extracellular space] + Phosphate [cytosol] -> Glycerol 3-phosphate [cytosol] + Phosphate [extracellular space]. Glycerol-3-phosphate : phosphate antiporter, encoded by WP_055793817.1.
- Glycerol 3-phosphate [extracellular space] <-> Glycerol 3-phosphate [periplasm]. Glycerol-3-phosphate transport via diffusion (extracellular to periplasm), no gene assigned.
- Glycerol [cytosol] <-> Glycerol [periplasm]. Glycerol transport via channel (periplasm), encoded by WP_200930997.1 (can also be spontaneous).
- Glycylglycine [extracellular space] <-> Glycylglycine [periplasm]. L Glycinylglycine transport via diffusion  extracellular to periplasm, no gene assigned.
- Glycine [extracellular space] <-> Glycine [periplasm]. Glycine transport via diffusion (extracellular to periplasm), no gene assigned.
- Guanosine [extracellular space] + H+ [extracellular space] -> Guanosine [cytosol] + H+ [cytosol]. Guanosine transport in via proton symport, encoded by WP_055785875.1.
- Hydrogen peroxide [extracellular space] <-> Hydrogen peroxide [periplasm]. Hydrogen peroxide transport via diffusion (external), spontaneous (no gene).
- H_2O [extracellular space] <-> H_2O [periplasm]. H2O transport via diffusion (extracellular to periplasm), spontaneous (no gene).
- Hexadecanoate (n-C16:0) [extracellular space] -> Hexadecanoate (n-C16:0) [periplasm]. Hexadecanoate transport via facilitated irreversible diffusion (extracellular to periplasm), no gene assigned.
- L-Histidine [extracellular space] <-> L-Histidine [periplasm]. L-histidine transport via diffusion (extracellular to periplasm), no gene assigned.
- L-Homoserine [extracellular space] <-> L-Homoserine [periplasm]. L-homoserine transport via diffusion (extracellular to periplasm), no gene assigned.
- 4-Hydroxyphenylacetate [extracellular space] + H+ [extracellular space] -> 4-Hydroxyphenylacetate [cytosol] + H+ [cytosol]. Ydroxyphenylacetate transport in via proton symporter, no gene assigned.
- H+ [extracellular space] + Myo-Inositol [extracellular space] -> H+ [cytosol] + Myo-Inositol [cytosol]. Inositol transport in via proton symport, encoded by WP_055785011.1.
- H+ [extracellular space] + Inosine [extracellular space] -> H+ [cytosol] + Inosine [cytosol]. Inosine transport in via proton symport, encoded by WP_055785875.1.
- H+ [extracellular space] + L-Leucine [extracellular space] -> H+ [cytosol] + L-Leucine [cytosol]. L leucine reversible transport via proton symport, encoded by WP_055789183.1.
- Linoleic acid (all cis C18:2) n-6 [extracellular space] -> Linoleic acid (all cis C18:2) n-6 [periplasm]. Linoleic acid  n C182  transport periplasm, no gene assigned.
- H+ [extracellular space] + L-Lactate [extracellular space] -> H+ [cytosol] + L-Lactate [cytosol]. L lactate reversible transport via proton symport, encoded by WP_082481178.1.
- Maltose [extracellular space] + Phosphoenolpyruvate [cytosol] -> Maltose 6'-phosphate [cytosol] + Pyruvate [cytosol]. Maltose transport via PEP:Pyr PTS, encoded by WP_055787137.1 and WP_055788953.1.
- H+ [extracellular space] + L-Malate [extracellular space] -> H+ [cytosol] + L-Malate [cytosol]. L malate reversible transport via proton symport, encoded by WP_055786604.1.
- D-Mannose [extracellular space] + Phosphoenolpyruvate [cytosol] -> D-Mannose 6-phosphate [cytosol] + Pyruvate [cytosol]. D-mannose transport via PEP:Pyr PTS, encoded by WP_055787137.1 or (WP_055787137.1 and WP_055788953.1 and WP_082481017.1).
- H+ [extracellular space] + D-Mannose [extracellular space] -> H+ [cytosol] + D-Mannose [cytosol]. D mannose transport in via proton symport, encoded by WP_055789508.1.
- Methanol [extracellular space] <-> Methanol [periplasm]. Methanol transport via diffusion (extracellular to periplasm), spontaneous (no gene).
- Methanol [periplasm] <-> Methanol [cytosol]. Methanol reversible transport via diffusion (periplasm), spontaneous (no gene).
- L-Methionine [extracellular space] <-> L-Methionine [periplasm]. L-methionine transport via diffusion (extracellular to periplasm), no gene assigned.
- D-Mannitol [extracellular space] + Phosphoenolpyruvate [cytosol] -> D-Mannitol 1-phosphate [cytosol] + Pyruvate [cytosol]. Mannitol transport via PEP:Pyr PTS, encoded by WP_055787137.1 or WP_055788046.1 or (WP_055787142.1 and WP_055787145.1) or (WP_055787137.1 and WP_055787142.1 and WP_055788953.1).
- Nitrite [cytosol] <-> Nitrite [extracellular space]. Nitrite transport, extracellular, encoded by WP_235577241.1.
- Sodium [extracellular space] -> Sodium [cytosol]. Sodium transport (uniport), encoded by WP_055789318.1.
- H+ [extracellular space] + Sodium [cytosol] -> H+ [cytosol] + Sodium [extracellular space]. Sodium proton antiporter  HNA is 11, encoded by WP_055787455.1 or WP_055790565.1 or WP_055790568.1 or WP_055790571.1.
- H+ [periplasm] + Sodium [cytosol] -> H+ [cytosol] + Sodium [periplasm]. Sodium transport out via proton antiport (cytoplasm to periplasm), encoded by WP_055785718.1.
- Ammonium [extracellular space] <-> Ammonium [cytosol]. Ammonia reversible transport, encoded by WP_055792223.1.
- Ammonium [extracellular space] <-> Ammonium [periplasm]. Ammonia transport via diffusion (extracellular to periplasm), spontaneous (no gene).
- Ammonium [periplasm] <-> Ammonium [cytosol]. Ammonia reversible transport (periplasm), spontaneous (no gene).
- NMN [extracellular space] <-> NMN [periplasm]. NMN transport via diffusion (extracellular to periplasm), no gene assigned.
- NMN [periplasm] -> NMN [cytosol]. NMN permease (periplasm), encoded by WP_082481449.1.
- Nitric oxide [extracellular space] <-> Nitric oxide [cytosol]. NO transport (diffusion), no gene assigned.
- H+ + NADH + 2 Nitric oxide -> H_2O + Nitrous oxide + NAD+ in the cytosol. NADH:flavorubredoxin oxidoreductase (EC 1.7.1.14), encoded by WP_055794485.1.
- ATP [cytosol] + H_2O [cytosol] + L-Valine [extracellular space] -> ADP [cytosol] + H+ [cytosol] + Phosphate [cytosol] + L-Valine [cytosol]. L-valine transport via ABC system, encoded by WP_055793280.1 or WP_230674052.1.
- ATP [cytosol] + H_2O [cytosol] + D-Xylose [extracellular space] -> ADP [cytosol] + H+ [cytosol] + Phosphate [cytosol] + D-Xylose [cytosol]. D-xylose transport via ABC system, encoded by WP_055786921.1 or (WP_055786921.1 and WP_055786924.1) or (WP_055785026.1 and WP_055789692.1 and WP_235577164.1).
- ATP [cytosol] + H_2O [cytosol] + Zinc [cytosol] -> ADP [cytosol] + H+ [cytosol] + Phosphate [cytosol] + Zinc [periplasm]. Zinc (Zn+2) ABC transporter, efflux (periplasm) (EC 3.6.3.5), encoded by WP_055791578.1.
- ATP [cytosol] + H_2O [cytosol] + Zinc [extracellular space] -> ADP [cytosol] + H+ [cytosol] + Phosphate [cytosol] + Zinc [cytosol]. Zinc transport via ABC system (EC 3.6.3.5), encoded by WP_055792009.1 or WP_055792036.1 or WP_055794021.1.
- ATP [cytosol] + Calcium [extracellular space] + H_2O [cytosol] -> ADP [cytosol] + Calcium [cytosol] + H+ [cytosol] + Phosphate [cytosol]. Calcium transport via ABC system (EC 3.6.3, 3.6.3.8), no gene assigned.
- O_2 [extracellular space] <-> O_2 [periplasm]. Oxygen transport via diffusion (extracellular to periplasm), spontaneous (no gene).
- O_2 [periplasm] <-> O_2 [cytosol]. O2 transport via diffusion (periplasm), spontaneous (no gene).
- Octanoate (n-C8:0) [extracellular space] <-> Octanoate (n-C8:0) [periplasm]. Octanoate transport via diffusion (extracellular to periplasm), no gene assigned.
- Ornithine [extracellular space] <-> Ornithine [periplasm]. Ornithine transport via diffusion (extracellular to periplasm), no gene assigned.
- Phenylacetaldehyde [cytosol] <-> Phenylacetaldehyde [extracellular space]. Phenylacetaldehyde transport  extracellular, no gene assigned.
- Phenylacetaldehyde [extracellular space] <-> Phenylacetaldehyde [periplasm]. Phenethylacetaldehyde transport via diffusion (extracellular to periplasm), no gene assigned.
- Protoheme [extracellular space] <-> Protoheme [cytosol]. Heme transport, encoded by WP_082481670.1.
- ATP + H+ + Pantetheine 4'-phosphate -> Dephospho-CoA + Diphosphate in the cytosol. Pantetheine-phosphate adenylyltransferase (EC 2.7.7.3), encoded by WP_055792997.1.
- Putrescine [extracellular space] <-> Putrescine [periplasm]. Putrescine transport via diffusion (extracellular to periplasm), no gene assigned.
- H+ [extracellular space] + Pyruvate [extracellular space] -> H+ [cytosol] + Pyruvate [cytosol]. Pyruvate transport in via proton symport, encoded by WP_055793667.1.
- H+ [extracellular space] + Riboflavin [extracellular space] -> H+ [cytosol] + Riboflavin [cytosol]. Riboflavin transport in via proton symport, encoded by WP_055792470.1.
- Phosphoenolpyruvate [cytosol] + D-Sorbitol [extracellular space] -> Pyruvate [cytosol] + D-Sorbitol 6-phosphate [cytosol]. D-sorbitol transport via PEP:Pyr PTS, encoded by WP_055787137.1.
- H+ [extracellular space] + D-Sorbitol [extracellular space] -> H+ [cytosol] + D-Sorbitol [cytosol]. D sorbitol transport in via proton symport, encoded by WP_055789508.1.
- L-Serine [cytosol] -> L-Serine [periplasm]. L-serine export via facilitated transport, encoded by WP_055786291.1.
- H+ [extracellular space] + Sulfate [extracellular space] -> H+ [cytosol] + Sulfate [cytosol]. Sulfate transport in via proton symport, encoded by WP_055785533.1 or WP_055785679.1.
- Sulfate [extracellular space] <-> Sulfate [periplasm]. Sulfate transport via diffusion (extracellular to periplasm), no gene assigned.
- Spermidine [extracellular space] <-> Spermidine [periplasm]. Spermidine transport via diffusion (extracellular to periplasm), no gene assigned.
- H+ [extracellular space] + Succinate [extracellular space] -> H+ [cytosol] + Succinate [cytosol]. Succinate transport via proton symport, encoded by WP_055786604.1.
- H+ [extracellular space] + Sucrose [extracellular space] -> H+ [cytosol] + Sucrose [cytosol]. Sucrose transport in via proton symport, encoded by WP_055789508.1.
- Phosphoenolpyruvate [cytosol] + Sucrose [extracellular space] -> Pyruvate [cytosol] + Sucrose 6-phosphate [cytosol]. Sucrose transport via PEP:Pyr PTS, encoded by WP_055787137.1 or (WP_055787137.1 and WP_055788953.1).
- Thiocyanate [extracellular space] <-> Thiocyanate [periplasm]. Thiocyanate transport via diffusion (extracellular to periplasm), no gene assigned.
- Thiocyanate [periplasm] <-> Thiocyanate [cytosol]. Thiocyanate transport via diffusion  periplasm to periplasm, spontaneous (no gene).
- H+ [extracellular space] + L-Threonine [extracellular space] -> H+ [cytosol] + L-Threonine [cytosol]. L threonine reversible transport via proton symport, encoded by WP_055784846.1.
- H+ [periplasm] + L-Threonine [cytosol] -> H+ [cytosol] + L-Threonine [periplasm]. L-threonine efflux transport via proton antiport (periplasm), encoded by WP_055786645.1 or WP_200930964.1.
- Phosphoenolpyruvate [cytosol] + Trehalose [extracellular space] -> Pyruvate [cytosol] + Alpha,alpha'-Trehalose 6-phosphate [cytosol]. Trehalose transport via PEP:Pyr PTS (EC 2.7.1.69), encoded by WP_055787137.1 or (WP_055787137.1 and WP_055788953.1).
- Tetradecanoate (n-C14:0) [extracellular space] -> Tetradecanoate (n-C14:0) [periplasm]. Tetradecanoate transport via facilitated irreversible diffusion (extracellular to periplasm), no gene assigned.
- H+ [extracellular space] + Uracil [extracellular space] -> H+ [cytosol] + Uracil [cytosol]. Uracil transport in via proton symport, encoded by WP_055787856.1 or WP_055790279.1.
- Uracil [cytosol] -> Uracil [periplasm]. Uracil export via facillitated diffusion (periplasm), no gene assigned.
- Urea [extracellular space] <-> Urea [cytosol]. Urea transport via facilitate diffusion, encoded by WP_200930997.1.
- Vaccenic acid [extracellular space] -> Vaccenic acid [periplasm]. Vacenic acid  transport via  extracellular to periplasm, no gene assigned.
- H+ [extracellular space] + L-Valine [extracellular space] -> H+ [cytosol] + L-Valine [cytosol]. L valine reversible transport via proton symport, encoded by WP_055789183.1.
- L-Valine [extracellular space] <-> L-Valine [periplasm]. L-valine transport via diffusion (extracellular to periplasm), no gene assigned.
- D-Xylose [extracellular space] <-> D-Xylose [periplasm]. D-xylose transport via diffusion (extracellular to periplasm), no gene assigned.
- Folate [extracellular space] -> Folate [cytosol]. Facilitated diffusion, encoded by WP_055792470.1.